Arginine and proline metabolism in Lacticaseibacillus rhamnosus ATCC 8530
Subsystem of Lactobacillus rhamnosus ATCC 8530 (Tjmoutinho/Lactobacillus), a genome-scale metabolic model of Lacticaseibacillus rhamnosus ATCC 8530. It holds 12 reactions and 8 genes.
The model file names no subsystems; reactions are grouped by the subsystem or pathway that their identifiers have in BiGG, VMH, KEGG or MetaCyc, so a group may be only a fragment of its pathway.

reaction | equation | compartment | EC | gene rule | PMID
rxn00179_c: ATP:L-glutamate 5-phosphotransferase | ATP + L-Glutamate <-> ADP + L-Glutamyl 5-phosphate | cytosol | 2.7.2.11 | 1088720_._3_._peg_._2285 | -
rxn02373_c: L-glutamate-5-semialdehyde:NADP+ 5-oxidoreductase (phosphorylating) | NADPH + H+ + L-Glutamyl 5-phosphate -> NADP + Phosphate + L-Glutamate5-semialdehyde | cytosol | 1.2.1.41 | 1088720_._3_._peg_._2284 | -
rxn02374_c: L-glutamate 5-semialdehyde dehydratase (spontaneous) | L-Glutamate5-semialdehyde -> H2O + H+ + 1-Pyrroline-5-carboxylate | cytosol | - | - | -
rxn00931_c: L-Proline:NADP+ 5-oxidoreductase | NADP + L-Proline <-> NADPH + 2 H+ + 1-Pyrroline-5-carboxylate | cytosol | 1.5.1.2 | 1088720_._3_._peg_._1773 | -
rxn00929_c: L-Proline:NAD+ 5-oxidoreductase | NAD + L-Proline <-> NADH + 2 H+ + 1-Pyrroline-5-carboxylate | cytosol | 1.5.1.2 | 1088720_._3_._peg_._1773 | -
rxn00467_c: L-Ornithine:2-oxo-acid aminotransferase | L-Glutamate + L-Glutamate5-semialdehyde -> 2-Oxoglutarate + Ornithine | cytosol | 2.6.1.13 | - | -
rxn00470_c: L-ornithine carboxy-lyase (putrescine-forming) | Ornithine + H+ -> CO2 + Putrescine | cytosol | 4.1.1.17 | 1088720_._3_._peg_._1610 or 1088720_._3_._peg_._107 | -
rxn01461_c: L-Arginine:4-aminobutanoate amidinotransferase | L-Arginine + GABA <-> Ornithine + 4-Guanidinobutanoate | cytosol | 2.1.4.1 | 1088720_._3_._peg_._2729 | -
rxn05127_c: gamma-glutamyl-gamma aminobutyric acid dehydrogenase | H2O + NADP + gamma-glutamyl-gamma-butyraldehyde -> NADPH + 2 H+ + gamma-Glutamyl-GABA | cytosol | 1.2.1.- | 1088720_._3_._peg_._111 | -
rxn02275_c: 4-Guanidinobutanamide amidohydrolase | H2O + 4-Guanidinobutanamide -> NH3 + 4-Guanidinobutanoate | cytosol | 3.5.1.4 | 1088720_._3_._peg_._2908 | -
rxn01851_c: 4-aminobutanal:NAD+ 1-oxidoreductase | H2O + NAD + 4-Aminobutanal -> NADH + 2 H+ + GABA | cytosol | 1.2.1.-, 1.2.1.19, 1.2.1.3 | 1088720_._3_._peg_._111 | -
rxn05126_c: rxn05126 | H2O + NAD + gamma-glutamyl-gamma-butyraldehyde -> NADH + 2 H+ + gamma-Glutamyl-GABA | cytosol | 1.2.1.- | 1088720_._3_._peg_._111 | -

Genes: 1088720_._3_._peg_._2285, 1088720_._3_._peg_._1610, 1088720_._3_._peg_._107, 1088720_._3_._peg_._111, 1088720_._3_._peg_._2908, 1088720_._3_._peg_._1773, 1088720_._3_._peg_._2729, 1088720_._3_._peg_._2284